Fatty acid elongation in mitochondria in Homo sapiens
Subsystem of S1SBMLmodel (MolecularBioinformatics/NAD-GSMM), a genome-scale metabolic model of Homo sapiens. It holds 7 reactions and 2 genes.

- (S)-3-Hydroxyhexadecanoyl-CoA + H + NADPH -> NADP + Palmitoyl-CoA in the unknownCompartment2. MECR16C MitoCore trans-Hexadec-2-enoyl-CoA + NADPH + H+ --> Palmitoyl-CoA + NADP+ (EC 1.3.1.38), encoded by MECR.
- H2O + Palmitoyl-CoA -> CoA + Hexadecanoic acid in the unknownCompartment2. ACOT2 MitoCore Palmitoyl-CoA + H2O --> CoA + Hexadecanoic acid (EC 3.1.2.2), encoded by ACOT2.
- trans-Tetradec-2-enoyl-CoA + H + NADPH -> NADP + Tetradecanoyl-CoA in the unknownCompartment2. MECR14C MitoCore trans-Tetradec-2-enoyl-CoA + NADPH + H+ --> Tetradecanoyl-CoA + NADP+ (EC 1.3.1.38), encoded by MECR.
- 2-trans-Dodecenoyl-CoA + H + NADPH -> Lauroyl-CoA + NADP in the unknownCompartment2. r0638 Lauroyl-CoA + NADP+ --> 2-trans-Dodecenoyl-CoA + NADPH + H+ (EC 1.3.1.38), encoded by MECR.
- trans-Dec-2-enoyl-CoA + H + NADPH -> Decanoyl-CoA + NADP in the unknownCompartment2. r0735 Decanoyl-CoA + NADP+ --> trans-Dec-2-enoyl-CoA + NADPH + H+ (EC 1.3.1.38), encoded by MECR.
- H + trans-Oct-2-enoyl-CoA + NADPH -> NADP + Octanoyl-CoA in the unknownCompartment2. r0633 Octanoyl-CoA + NADP+ --> trans-Oct-2-enoyl-CoA + NADPH + H+ (EC 1.3.1.38), encoded by MECR.
- H + trans-Hex-2-enoyl-CoA + NADPH -> Hexanoyl-CoA + NADP in the unknownCompartment2. r0791 trans-Hex-2-enoyl-CoA + NADPH + H+ --> Hexanoyl-CoA + NADP+ (EC 1.3.1.38), encoded by MECR.

Genes: ACOT2, MECR